KBase model GCF_000723165.1: Carotenoid biosynthesis
Organism: Janthinobacterium agaricidamnosum NBRC 102515 = DSM 9628
3 reactions and 2 genes.
The model file names no subsystems; reactions are grouped by the subsystem or pathway that their identifiers have in BiGG, VMH, KEGG or MetaCyc, so a group may be only a fragment of its pathway.

- 2 Geranylgeranyl diphosphate → PPi + H+ + Prephytoene diphosphate in the cytosol. Geranylgeranyl-diphosphate:geranylgeranyl-diphosphate geranylgeranyltransferase (EC 2.5.1.32, 2.5.1.99), encoded by GJA_RS11070 and GJA_RS11075.
- Prephytoene diphosphate → PPi + H+ + 15-cis-Phytoene in the cytosol. prephytoene diphosphate:geranylgeranyl-diphosphate geranylgeranyltransferase (EC 2.5.1.32), encoded by GJA_RS11070 and GJA_RS11075.
- Prephytoene diphosphate → PPi + H+ + Phytoene in the cytosol. prephytoene diphosphate:geranylgeranyl-diphosphate geranylgeranyltransferase (EC 2.5.1.32), encoded by GJA_RS11070 and GJA_RS11075.